One subsystem of AGORA2 Enterococcus faecalis B56765, a genome-scale metabolic model of Enterococcus faecalis B56765, version 2.01: 22 reactions and 16 genes.

1. 4-amino-4-deoxychorismate synthase, EC 2.6.1.85
   chorismate + L-glutamine → 4-amino-4-deoxychorismate + L-glutamate  (cytosol)

2. 4-aminobenzoate synthase, EC 4.1.3.38
   4-amino-4-deoxychorismate → 4-Aminobenzoate + H+ + Pyruvate  (cytosol)

3. dihydropteroate synthase, EC 2.5.1.15
   2-Amino-4-hydroxy-6-hydroxymethyl-7,8-dihydropteridine + 4-Aminobenzoate → Dihydropteroate + H2O  (cytosol)
   Genes: Q97_RS17130

4. dihydrofolate synthase, EC 6.3.2.12
   ATP + Dihydropteroate + L-glutamate → ADP + 7,8-Dihydrofolate + H+ + phosphate  (cytosol)
   Genes: 1151188.3.2807_11_19.peg

5. dihydrofolate reductase, EC 1.5.1.3
   7,8-Dihydrofolate + NADP+ ⇌ Folate + NADPH  (cytosol)
   Genes: Q97_RS10280

6. Dihydrofolate Reductase, EC 1.5.1.3
   7,8-Dihydrofolate + H+ + NADPH ⇌ NADP+ + 5,6,7,8-Tetrahydrofolate  (cytosol)
   Genes: 1151188.3.1183_12.peg or 1151188.3.1724_12.peg or 1151188.3.3324_12.peg

7. TetrahydrofolateL-glutamate gamma-ligase (ADP-forming), EC 6.3.2.17
   ATP + L-glutamate + 5,6,7,8-Tetrahydrofolate → ADP + H+ + phosphate + Tetrahydrofolyl-[Glu](2)  (cytosol)
   Genes: 1151188.3.2807_11_19.peg

8. Formate-Tetrahydrofolate Ligase, EC 6.3.2.17
   ATP + Formate + 5,6,7,8-Tetrahydrofolate → 10-Formyltetrahydrofolate + ADP + phosphate  (cytosol)
   Genes: Q97_RS09555

9. Folylpolyglutamate Synthetase (10Fthf), EC 6.3.2.17
   10-Formyltetrahydrofolate + ATP + 4 L-glutamate → 10-formyltetrahydrofolate-[Glu](5) + ADP + 3 H2O + H+ + phosphate  (cytosol)
   Genes: Q97_RS18525 and Q97_RS18525

10. Methenyltetrahydrofolate Cyclohydrolase, EC 3.5.4.9
   H2O + 5,10-Methenyltetrahydrofolate ⇌ 10-Formyltetrahydrofolate + H+  (cytosol)
   Genes: Q97_RS09555 or (Q97_RS16580 and Q97_RS16580)

11. dihydropteroate synthase, EC 2.5.1.15
   2-Amino-4-hydroxy-6-hydroxymethyl-7,8-dihydropteridine diphosphate + 4-Aminobenzoate → Dihydropteroate + Diphosphate  (cytosol)
   Genes: 1151188.3.2520.peg

12. alkaline phosphatase (Dihydroneopterin), EC 3.1.3.1
   7,8-dihydroneopterin 3-triphosphate(4-) + 3 H2O → Dihydroneopterin + 2 H+ + 3 phosphate  (cytosol)
   Genes: Q97_RS18395

13. dihydroneopterin aldolase, EC 4.1.2.25
   Dihydroneopterin → 2-Amino-4-hydroxy-6-hydroxymethyl-7,8-dihydropteridine + glycolaldehyde  (cytosol)
   Genes: 1151188.3.2516_7.peg

14. 2-amino-4-hydroxy-6-hydroxymethyldihydropteridine diphosphokinase, EC 2.7.6.3
   2-Amino-4-hydroxy-6-hydroxymethyl-7,8-dihydropteridine + ATP → 2-Amino-4-hydroxy-6-hydroxymethyl-7,8-dihydropteridine diphosphate + AMP + H+  (cytosol)
   Genes: 1151188.3.2517.peg

15. Meso-diaminopimelate D-dehydrogenase, EC 1.4.1.16
   meso-2,6-Diaminoheptanedioate + H2O + NADP+ ⇌ H+ + L-2-Amino-6-oxopimelate + NADPH + Ammonium  (cytosol)
   Genes: 1151188.3.1257.peg

16. 5-Formethyltetrahydrofolate Cyclo-Ligase, EC 6.3.3.2
   5-formyltetrahydrofolate(2-) + ATP → ADP + 5,10-Methenyltetrahydrofolate + phosphate  (cytosol)
   Genes: Q97_RS04845

17. Methylenetetrahydrofolate Dehydrogenase (NADP), EC 1.5.1.5
   5,10-Methylenetetrahydrofolate + NADP+ ⇌ 5,10-Methenyltetrahydrofolate + NADPH  (cytosol)
   Genes: Q97_RS16580 and Q97_RS16580

18. methylenetetrahydrofolate reductase NADPH2, EC 1.5.1.20
   5-Methyltetrahydrofolate + NADP+ ⇌ 2 H+ + 5,10-Methylenetetrahydrofolate + NADPH  (cytosol)

19. GTP 7, 8-8, 9-Dihydrolase, EC 3.5.4.16
   GTP + H2O → Formamidopyrimidine nucleoside triphosphate  (cytosol)
   Genes: Q97_RS17120

20. Formamidopyrimidine Nucleoside Triphosphate 7, 8-8, 9-Dihydrolase, EC 3.5.4.16
   Formamidopyrimidine nucleoside triphosphate + H2O → 2,5-Diaminopyrimidine nucleoside triphosphate + Formate + H+  (cytosol)
   Genes: Q97_RS17120

21. GTP 7, 8-8, 9-Dihydrolase, EC 3.5.4.16
   2,5-Diaminopyrimidine nucleoside triphosphate → 2,5-Diamino-6-(5-triphosphoryl-3,4-trihydroxy-2-oxopentyl)- amino-4-oxopyrimidine  (cytosol)
   Genes: Q97_RS17120

22. 2-Amino-4-Hydroxy-6- (Erythro-1, 2, 3-Trihydroxypropyl) Dihydropteridine Triphosphate 7, 8-8, 9-Dihydrolase, EC 3.5.4.16
   7,8-dihydroneopterin 3-triphosphate(4-) + H2O → 2,5-Diamino-6-(5-triphosphoryl-3,4-trihydroxy-2-oxopentyl)- amino-4-oxopyrimidine  (cytosol)
   Genes: Q97_RS17120

Subsystem: Folate metabolism